Transport lipid in an organism or community that the file does not name
Subsystem of iPfal17 (maureencarey/paradigm), a genome-scale metabolic model of an organism or community that the file does not name. It holds 10 reactions.

- phosphatidyl 1D myo inositol [cytoplasm] <=> phosphatidyl 1D myo inositol [extracellular]. PTD1INOt, no gene assigned.
- Hexadecanoate n C160 [extracellular] <=> Hexadecanoate n C160 [cytoplasm]. HDCAtr, no gene assigned.
- Hexadecenoate n C161 [extracellular] <=> Hexadecenoate n C161 [cytoplasm]. HDCEAtr, no gene assigned.
- hexacosanoate n C260 [extracellular] <=> hexacosanoate n C260 [cytoplasm]. Fatty acid transport via diffusion, no gene assigned.
- H [extracellular] + myo_Inositol [extracellular] <=> H [cytoplasm] + myo_Inositol [cytoplasm]. INSTt2r, no gene assigned.
- octadecanoate n C180 [extracellular] <=> octadecanoate n C180 [cytoplasm]. OCDCAtr, no gene assigned.
- octadecenoate n C181 [extracellular] <=> octadecenoate n C181 [cytoplasm]. OCDCEAtr, no gene assigned.
- ATP [cytoplasm] + H2O [cytoplasm] + phosphatidylethanolamine [extracellular] => ADP [cytoplasm] + H [cytoplasm] + phosphatidylethanolamine [cytoplasm] + Phosphate [cytoplasm]. PEFLIP, no gene assigned.
- cholesterol_ester [extracellular] <=> cholesterol_ester [cytoplasm]. XOLEST2te, no gene assigned.
- Phosphatidylcholine [cytoplasm] <=> Phosphatidylcholine [extracellular]. PCt, no gene assigned.